R_gnavus (DriesClose/Validation-PaRMMoSaHN): poly(ribitol phosphate) wall teichoic acid biosynthesis I (B. subtilis)
Organism: an organism or community that the file does not name
4 reactions and 23 genes.

reaction | equation | compartment | EC | gene rule | PMID
rxn00062_c0: ATP phosphohydrolase (protein-secreting) | H2O + ATP => Phosphate + H+ + ADP | cytosol | 7.1.2.2, 3.6.3.14 | ((BPNJPA_13675 or BPNJPA_14265 or BPNJPA_14785) and BPNJPA_14775) or BPNJPA_01335 or BPNJPA_03120 or BPNJPA_03180 or BPNJPA_03185 or BPNJPA_04780 or BPNJPA_08015 or BPNJPA_08020 or BPNJPA_08890 or BPNJPA_08895 or BPNJPA_09160 or BPNJPA_10130 or BPNJPA_11895 or BPNJPA_11900 or BPNJPA_12110 or BPNJPA_13490 or BPNJPA_13495 or BPNJPA_14625 or BPNJPA_14630 or BPNJPA_15245 | -
rxn10194_c0: Teichoic acid (unsubstituted) export | Prenol-45n teichoic acid + Peptidoglycan polymer (n-1 subunits) <=> H+ + Undecaprenylphosphate + glycerol teichoic acid (n=45), linked, unsubstituted | cytosol | 7.5.2.4, 3.6.3.40 | BPNJPA_10130 | -
rxn10195_c0: Teichoic acid (glucose substituted) export | Peptidoglycan polymer (n-1 subunits) + Prenol-45n teichoic acid-glucose substituted <=> H+ + Undecaprenylphosphate + glycerol teichoic acid (n=45), linked, glucose substituted | cytosol | 7.5.2.4, 3.6.3.40 | BPNJPA_10130 | -
rxn10196_c0: Teichoic acid (D-alanine substituted) export | Peptidoglycan polymer (n-1 subunits) + Prenol-45n teichoic acid-alanine substituted <=> H+ + Undecaprenylphosphate + glycerol teichoic acid (n=45), linked, D-ala substituted | cytosol | 7.5.2.4, 3.6.3.40 | BPNJPA_10130 | -

Genes: BPNJPA_13675, BPNJPA_14265, BPNJPA_14785, BPNJPA_14775, BPNJPA_01335, BPNJPA_03120, BPNJPA_03180, BPNJPA_03185, BPNJPA_04780, BPNJPA_08015, BPNJPA_08020, BPNJPA_08890, BPNJPA_08895, BPNJPA_09160, BPNJPA_10130, BPNJPA_11895, BPNJPA_11900, BPNJPA_12110, BPNJPA_13490, BPNJPA_13495, BPNJPA_14625, BPNJPA_14630, BPNJPA_15245